Lachnospiraceae_species_MODEL (pavan-kumar-s/community_modelling): Glutathione metabolism
Organism: an organism or community that the file does not name
3 reactions and 2 genes.
The model file names no subsystems; reactions are grouped by the subsystem or pathway that their identifiers have in BiGG, VMH, KEGG or MetaCyc, so a group may be only a fragment of its pathway.

1. L-cysteinylglycine dipeptidase, EC 3.4.11.2, 3.4.13.-, 3.4.13.18, 3.4.11.23, 3.4.11.1
   H2O + Cys-Gly <=> Glycine + L-Cysteine  (cytosol)
   Genes: Lachnospiraceae_species.CDS.1968
   Rhea 28784, 28786; KEGG R00899; MetaNetX MNXR95828

2. L-Glutamate:L-cysteine gamma-ligase (ADP-forming), EC 6.3.2.2
   ATP + L-Glutamate + L-Cysteine => ADP + Phosphate + H+ + gamma-Glutamylcysteine  (cytosol)
   Genes: Lachnospiraceae_species.CDS.349
   Rhea 13288, 13286; KEGG R00894; MetaNetX MNXR141849, MNXR100074

3. glutathione gamma-glutamylaminopeptidase, EC 3.4.19.13, 2.3.2.2
   L-Glutamate + Cys-Gly => H2O + GSH  (cytosol)
   Rhea 28810; KEGG R00494; MetaNetX MNXR100136